One subsystem of bin17.fa_assembly.RAST.mdl (vicru93/Community-scale-metabolic-modelling-in-AD), a genome-scale metabolic model of an organism or community that the file does not name: 11 reactions and 15 genes.
The model file names no subsystems; reactions are grouped by the subsystem or pathway that their identifiers have in BiGG, VMH, KEGG or MetaCyc, so a group may be only a fragment of its pathway.

- 2-Oxoglutarate + L-histidinol-phosphate ⇌ L-Glutamate + imidazole acetol-phosphate in the cytosol. 5-Amino-2-oxopentanoate:2-oxoglutarate aminotransferase (EC 2.6.1.9), encoded by bin17.fa_assembly.RAST.CDS.937_mRNA and bin17.fa_assembly.RAST.CDS.937. Rhea 23747; KEGG R03243; MetaNetX MNXR95852.
- ATP + PRPP → PPi + H+ + Phosphoribosyl-ATP in the cytosol. 1-(5-phospho-D-ribosyl)-ATP:diphosphate phospho-alpha-D-ribosyl-transferase (EC 2.4.2.17), encoded by bin17.fa_assembly.RAST.CDS.939. Rhea 18476; KEGG R01071; MetaNetX MNXR96132, MNXR139023.
- H2O + Phosphoribosyl-ATP → PPi + 2 H+ + Phosphoribosyl-AMP in the cytosol. Phosphoribosyl-ATP pyrophosphohydrolase (EC 3.6.1.31), encoded by bin17.fa_assembly.RAST.CDS.1918. Rhea 22831, 22829; KEGG R04035; MetaNetX MNXR139237, MNXR103155.
- H2O + Phosphoribosyl-AMP ⇌ phosphoribosylformiminoaicar-phosphate in the cytosol. 1-(5-phospho-D-ribosyl)-AMP 1,6-hydrolase (EC 3.5.4.19), encoded by bin17.fa_assembly.RAST.CDS.1918. Rhea 20050, 20052; KEGG R04037; MetaNetX MNXR103154.
- H+ + phosphoribosylformiminoaicar-phosphate ⇌ phosphoribulosylformimino-AICAR-phosphate in the cytosol. N-(5'-Phospho-D-ribosylformimino)-5-amino-1- (5''-phospho-D-ribosyl)-4-imidazolecarboxamide ketol-isomerase (EC 5.3.1.16), encoded by bin17.fa_assembly.RAST.CDS.1920_mRNA and bin17.fa_assembly.RAST.CDS.1920. Rhea 15472, 15470; KEGG R04640; MetaNetX MNXR103169.
- L-Glutamine + phosphoribulosylformimino-AICAR-phosphate → L-Glutamate + 2 H+ + D-erythro-imidazol-glycerol-phosphate + AICAR in the cytosol. Imidazole-glycerol-3-phosphate synthase (EC 2.4.2.-, 4.3.2.10, 4.1.3.-), encoded by bin17.fa_assembly.RAST.CDS.1921 and bin17.fa_assembly.RAST.CDS.1919_mRNA and bin17.fa_assembly.RAST.CDS.1921_mRNA and bin17.fa_assembly.RAST.CDS.1919. Rhea 24796, 24795; KEGG R04558; MetaNetX MNXR100811.
- D-erythro-imidazol-glycerol-phosphate → H2O + imidazole acetol-phosphate in the cytosol. D-erythro-1-(Imidazol-4-yl)glycerol 3-phosphate hydro-lyase (EC 4.2.1.19), encoded by bin17.fa_assembly.RAST.CDS.936. Rhea 11043, 11041; KEGG R03457; MetaNetX MNXR100813.
- H2O + L-histidinol-phosphate → Phosphate + L-Histidinol in the cytosol. L-Histidinol-phosphate phosphohydrolase (EC 3.1.3.15), encoded by bin17.fa_assembly.RAST.CDS.936. Rhea 14466, 14468; KEGG R03013; MetaNetX MNXR100642.
- NAD + L-Histidinol ⇌ NADH + H+ + L-Histidinal in the cytosol. L-Histidinol:NAD+ oxidoreductase (EC 1.1.1.23), encoded by bin17.fa_assembly.RAST.CDS.938_mRNA and bin17.fa_assembly.RAST.CDS.938. Rhea 33802, 33800; KEGG R03012; MetaNetX MNXR107887.
- H2O + NAD + L-Histidinal → NADH + 2 H+ + L-Histidine in the cytosol. L-Histidinal:NAD+ oxidoreductase (EC 1.1.1.23), encoded by bin17.fa_assembly.RAST.CDS.938_mRNA and bin17.fa_assembly.RAST.CDS.938. Rhea 33804, 33806; KEGG R01163; MetaNetX MNXR106847.
- H2O + NAD + Imidazole acetaldehyde → NADH + 2 H+ + 4-Imidazoleacetate in the cytosol. Imidazole acetaldehyde:NAD+ oxidoreductase (EC 1.2.1.3), encoded by bin17.fa_assembly.RAST.CDS.625_mRNA and bin17.fa_assembly.RAST.CDS.625. Rhea 31060, 31062; KEGG R04065; MetaNetX MNXR95745.

Genes: bin17.fa_assembly.RAST.CDS.937_mRNA, bin17.fa_assembly.RAST.CDS.937, bin17.fa_assembly.RAST.CDS.939, bin17.fa_assembly.RAST.CDS.936, bin17.fa_assembly.RAST.CDS.938_mRNA, bin17.fa_assembly.RAST.CDS.938, bin17.fa_assembly.RAST.CDS.1918, bin17.fa_assembly.RAST.CDS.1920_mRNA, bin17.fa_assembly.RAST.CDS.1920, bin17.fa_assembly.RAST.CDS.1921, bin17.fa_assembly.RAST.CDS.1919_mRNA, bin17.fa_assembly.RAST.CDS.1921_mRNA, bin17.fa_assembly.RAST.CDS.1919, bin17.fa_assembly.RAST.CDS.625_mRNA, bin17.fa_assembly.RAST.CDS.625

Subsystem: Histidine metabolism